One subsystem of 1496.5985.PATRIC.KEGGprot.bhi (csbl/cdifficile_diet_interactions), a genome-scale metabolic model of an organism or community that the file does not name: 15 reactions and 29 genes.
The model file names no subsystems; reactions are grouped by the subsystem or pathway that their identifiers have in BiGG, VMH, KEGG or MetaCyc, so a group may be only a fragment of its pathway.
Identifiers like cdf:CD630_01750 are KEGG genes, often of other species, which seem to stand in for this genome's matching genes.

1. carbon-monoxide,water:ferredoxin oxidoreductase, EC 1.2.7.4
   Reducedferredoxin + CO2 + 3 H+ <-> CO + Oxidizedferredoxin + H2O  (cytosol)
   Genes: cdf:CD630_01750 or dhy:DESAM_22496 or tfr:BR63_06570 or cdf:CD630_01740 or cdc:CD196_0661

2. Carbon Monoxide Dehydrogenase/Acetyl-Coa Synthase (Codh/Acs), EC 1.2.7.4, 1.2.99.2, 2.1.1.-
   5-Methyl-H4MPT + CoA + CO -> H4MPT + Acetyl-CoA + H+  (cytosol)
   Genes: cdf:CD630_07260 or cdf:CD630_07250

3. 5,10-methylenetetrahydromethanopterin:glycine hydroxymethyltransferase, EC 2.1.2.-, 2.1.2.1
   L-Serine + H4MPT <-> 5,10-Methylenetetrahydromethanopterin + H2O + Glycine  (cytosol)
   Genes: cdf:CD630_28340 or cdf:CD630_27260

4. D-Arabino-Hex-3-Ulose-6-Phosphate Isomerase, EC 5.3.1.27
   D-arabino-6-Phospho-hex-3-ulose <-> D-fructose-6-phosphate  (cytosol)
   Genes: ast:Asulf_00165 or mfv:Mfer_1158

5. Phosphofructokinase, EC 2.7.1.11
   ATP + D-fructose-6-phosphate <-> D-fructose-1,6-bisphosphate + ADP + H+  (cytosol)
   Genes: cdf:CD630_31100 or cdf:CD630_33950 or pdc:CDIF630_03359

6. Fructose-1,6-Bisphosphatase, Putative / D-Fructose-1,6-Bisphosphate 1-Phosphohydrolase, Putative / Fbpase, Putative, EC 3.1.3.11
   H2O + D-fructose-1,6-bisphosphate <-> Phosphate + D-fructose-6-phosphate  (cytosol)
   Genes: cdf:CD630_11910

7. Fructose-Bisphosphate Aldolase, Putative, EC 4.1.2.13
   Glycerone-phosphate + Glyceraldehyde3-phosphate <-> D-fructose-1,6-bisphosphate  (cytosol)
   Genes: cdc:CD196_0388 or cdf:CD630_31350

8. rxn07849, EC 1.2.99.5
   Formylmethanofuran + H2O <-> Methanofuran + Formate  (cytosol)
   Genes: dfl:DFE_1350 or pdc:CDIF630_00293 or dth:DICTH_1969

9. Formate dehydrogenase (NADP+), EC 1.17.1.10, 1.2.1.43
   NADP + Formate -> NADPH + CO2  (cytosol)
   Genes: chy:CHY_0733 or psel:GM415_12865

10. (2S)-Lactyl-2-Diphospho-5'-Guanosine:7,8-Didemethyl-8-Hydroxy-5-Deazariboflavin Lactylphosphotransferase, EC 2.7.8.28
   7,8-didemethyl-8-hydroxy-5-deazariboflavin + lactyl-(2)-diphospho-(5')-guanosine -> 10-[(2S,3S,4R)-5-{[(1S)-1-carboxylatoethyl phosphonato]oxy}-2,3,4-trihydroxypentyl]-8-hydroxy- 2,4-dioxo-2H,3H,4H,10H-pyrimido[4,5-b]quinolin-3-ide + H+ + GMP  (cytosol)
   Genes: mfv:Mfer_0319

11. L-glutamate:coenzyme F420-0 ligase (GDP-forming), EC 6.3.2.31
   L-Glutamate + GTP + 10-[(2S,3S,4R)-5-{[(1S)-1-carboxylatoethyl phosphonato]oxy}-2,3,4-trihydroxypentyl]-8-hydroxy- 2,4-dioxo-2H,3H,4H,10H-pyrimido[4,5-b]quinolin-3-ide -> Coenzyme F420-1 + Phosphate + GDP + H+  (cytosol)
   Genes: mst:Msp_1402 or kbs:EPA93_18905 or rxy:Rxyl_0973

12. L-glutamate:coenzyme F420-1 ligase (GDP-forming), EC 6.3.2.34
   Coenzyme F420-1 + L-Glutamate + GTP -> Coenzyme F420 + Phosphate + GDP + H+  (cytosol)
   Genes: mst:Msp_1402 or kbs:EPA93_18905 or rxy:Rxyl_0973

13. Coenzyme B:coenzyme M:methanophenazine oxidoreductase, EC 1.8.98.1
   CoM-S-S-CoB + Dihydromethanophenazine <-> HTP + Methanophenazine + CoM  (cytosol)
   Genes: mhaz:BHR79_08975

14. dimethylamine:5-hydroxybenzimidazolylcobamide Co-methyltransferase, EC 2.1.1.249
   (CH3)2NH + CoM <-> Methanamine + Methyl CoM  (cytosol)
   Genes: psor:RSJ16_09065

15. Methylamine:L-glutamate N-methyltransferase, EC 2.1.1.21
   L-Glutamate + Methanamine <-> N-Methyl-L-glutamate + NH3  (cytosol)
   Genes: pdc:CDIF630_00947

Genes: cdf:CD630_01750, dhy:DESAM_22496, tfr:BR63_06570, cdf:CD630_01740, cdc:CD196_0661, cdf:CD630_31100, cdf:CD630_33950, pdc:CDIF630_03359, psor:RSJ16_09065, ast:Asulf_00165, mfv:Mfer_1158, dfl:DFE_1350, pdc:CDIF630_00293, dth:DICTH_1969, cdf:CD630_07260, cdf:CD630_07250, chy:CHY_0733, psel:GM415_12865, cdf:CD630_11910, mfv:Mfer_0319, mhaz:BHR79_08975, mst:Msp_1402, kbs:EPA93_18905, rxy:Rxyl_0973, cdc:CD196_0388, cdf:CD630_31350, cdf:CD630_28340, cdf:CD630_27260, pdc:CDIF630_00947

Subsystem: Methane metabolism